Pathway: Histidine metabolism - Bacillus cereus 03BB102
KEGG pathway bcx00340
Organism: Bacillus cereus 03BB102 (Prokaryotes > Bacteria > Bacilli > Bacillus)
Genes are placed on KEGG's reference pathway by orthology. The organism may not use every step.
Class: Metabolism > Amino acid metabolism

## Histidine biosynthesis, PRPP => histidine (module M00026, complete in this genome)
Step 1: 5-Phospho-alpha-D-ribose 1-diphosphate <=> 1-(5-Phospho-D-ribosyl)-ATP. 1-(5-Phospho-D-ribosyl)-ATP + Diphosphate <=> ATP + 5-Phospho-alpha-D-ribose 1-diphosphate (R01071, EC 2.4.2.17). Catalysed by ATP phosphoribosyltransferase: hisG (BCA_1460); ATP phosphoribosyltransferase regulatory subunit: hisZ (BCA_1459).
Step 2: 1-(5-Phospho-D-ribosyl)-ATP => Phosphoribosyl-AMP. 1-(5-Phospho-D-ribosyl)-ATP + H2O <=> Phosphoribosyl-AMP + Diphosphate (R04035, EC 3.6.1.31). Catalysed by phosphoribosyl-ATP pyrophosphohydrolase: hisI (BCA_1467).
Step 3: Phosphoribosyl-AMP => 5-(5-Phospho-D-ribosylaminoformimino)-1-(5-phosphoribosyl)-imidazole-4-carboxamide. Phosphoribosyl-AMP + H2O <=> 5-(5-Phospho-D-ribosylaminoformimino)-1-(5-phosphoribosyl)-imidazole-4-carboxamide (R04037, EC 3.5.4.19). Catalysed by phosphoribosyl-AMP cyclohydrolase: hisE (BCA_1466).
Step 4: 5-(5-Phospho-D-ribosylaminoformimino)-1-(5-phosphoribosyl)-imidazole-4-carboxamide <=> N-(5'-Phospho-D-1'-ribulosylformimino)-5-amino-1-(5''-phospho-D-ribosyl)-4-imidazolecarboxamide (R04640, EC 5.3.1.16). Catalysed by phosphoribosylformimino-5-aminoimidazole carboxamide ribotide isomerase: hisA (BCA_1464).
Step 5: N-(5'-Phospho-D-1'-ribulosylformimino)-5-amino-1-(5''-phospho-D-ribosyl)-4-imidazolecarboxamide => D-erythro-1-(Imidazol-4-yl)glycerol 3-phosphate. N-(5'-Phospho-D-1'-ribulosylformimino)-5-amino-1-(5''-phospho-D-ribosyl)-4-imidazolecarboxamide + L-Glutamine <=> D-erythro-1-(Imidazol-4-yl)glycerol 3-phosphate + 1-(5'-Phosphoribosyl)-5-amino-4-imidazolecarboxamide + L-Glutamate (R04558, EC 4.3.2.10). Catalysed by imidazole glycerol-phosphate synthase subunit HisF: hisF (BCA_1465); imidazole glycerol-phosphate synthase subunit HisH: hisH (BCA_1463).
Step 6: D-erythro-1-(Imidazol-4-yl)glycerol 3-phosphate => 3-(Imidazol-4-yl)-2-oxopropyl phosphate. D-erythro-1-(Imidazol-4-yl)glycerol 3-phosphate <=> 3-(Imidazol-4-yl)-2-oxopropyl phosphate + H2O (R03457, EC 4.2.1.19). Catalysed by imidazoleglycerol-phosphate dehydratase: hisB (BCA_1462).
Step 7: 3-(Imidazol-4-yl)-2-oxopropyl phosphate <=> L-Histidinol phosphate. L-Histidinol phosphate + 2-Oxoglutarate <=> 3-(Imidazol-4-yl)-2-oxopropyl phosphate + L-Glutamate (R03243, EC 2.6.1.9). Catalysed by histidinol-phosphate aminotransferase: hisC2 (BCA_3027), hisC1 (BCA_1577).
Step 8: L-Histidinol phosphate => L-Histidinol. L-Histidinol phosphate + H2O <=> L-Histidinol + Orthophosphate (R03013, EC 3.1.3.15). Catalysed by histidinol-phosphatase (PHP family): BCA_1468.
Step 9: L-Histidinol => L-Histidinal. L-Histidinol + NAD+ <=> L-Histidinal + NADH + H+ (R03012, EC 1.1.1.23). Catalysed by histidinol dehydrogenase: hisD (BCA_1461).
Step 10: L-Histidinal => L-Histidine. L-Histidinal + H2O + NAD+ <=> L-Histidine + NADH + H+ (R01163, EC 1.1.1.23). Catalysed by histidinol dehydrogenase: hisD.

## Histidine degradation, histidine => N-formiminoglutamate => glutamate (module M00045, complete in this genome)
Step 1: L-Histidine => Urocanate. L-Histidine <=> Urocanate + Ammonia (R01168, EC 4.3.1.3). Catalysed by histidine ammonia-lyase: hutH (BCA_3746).
Step 2: Urocanate => 4-Imidazolone-5-propanoate. 4-Imidazolone-5-propanoate <=> Urocanate + H2O (R02914, EC 4.2.1.49). Catalysed by urocanate hydratase: hutU (BCA_3745).
Step 3: 4-Imidazolone-5-propanoate => N-Formimino-L-glutamate. 4-Imidazolone-5-propanoate + H2O <=> N-Formimino-L-glutamate (R02288, EC 3.5.2.7). Catalysed by imidazolonepropionase: hutI (BCA_3744).
Step 4: N-Formimino-L-glutamate => N-Formyl-L-glutamate. Reaction R02286. No gene is listed for this step.
Step 5: N-Formyl-L-glutamate => L-Glutamate. Reaction R00525. No gene is listed for this step.
  Alternative to steps 4-5: N-Formimino-L-glutamate => L-Glutamate. N-Formimino-L-glutamate + H2O <=> L-Glutamate + Formamide (R02285, EC 3.5.3.8). Catalysed by formiminoglutamase: hutG (BCA_3743).

## Further reactions
  Imidazole-4-acetaldehyde => Imidazole-4-acetate. Imidazole-4-acetaldehyde + NAD+ + H2O <=> Imidazole-4-acetate + NADH + H+ (R04065, EC 1.2.1.3). Catalysed by aldehyde dehydrogenase (NAD+): dhaS (BCA_3648), BCA_1336, BCA_2912.
  N-Methylhistamine => Methylimidazole acetaldehyde. N-Methylhistamine + H2O + Oxygen <=> Methylimidazole acetaldehyde + Ammonia + Hydrogen peroxide (R04674, EC 1.4.3.4). Catalysed by monoamine oxidase: BCA_2099, BCA_1990.

## Modules complete in this genome
  Histidine biosynthesis, PRPP => histidine (M00026)
  Histidine degradation, histidine => N-formiminoglutamate => glutamate (M00045)
